Biosynthesis of secondary metabolites - Aristophania vespae (part 1 of 2)
KEGG pathway bomb01110
Organism: Aristophania vespae (Prokaryotes > Bacteria > Alphaproteobacteria > Aristophania)
The steps and any description are KEGG's general ones. This genome's genes are matched to them by orthology.
Class: Pathway map

## Shikimate pathway, phosphoenolpyruvate + erythrose-4P => chorismate (module M00022, complete in this genome)
Step 1: Phosphoenolpyruvate + D-Erythrose 4-phosphate <=> 2-Dehydro-3-deoxy-D-arabino-heptonate 7-phosphate. Phosphoenolpyruvate + D-Erythrose 4-phosphate + H2O <=> 2-Dehydro-3-deoxy-D-arabino-heptonate 7-phosphate + Orthophosphate (R01826, EC 2.5.1.54). Catalysed by 3-deoxy-7-phosphoheptulonate synthase: GT348_02580.
Step 2: 2-Dehydro-3-deoxy-D-arabino-heptonate 7-phosphate <=> 3-Dehydroquinate. 2-Dehydro-3-deoxy-D-arabino-heptonate 7-phosphate <=> 3-Dehydroquinate + Orthophosphate (R03083, EC 4.2.3.4). Catalysed by shikimate kinase / 3-dehydroquinate synthase: GT348_02660.
Step 3: 3-Dehydroquinate <=> 3-Dehydroshikimate. 3-Dehydroquinate <=> 3-Dehydroshikimate + H2O (R03084, EC 4.2.1.10). Catalysed by 3-dehydroquinate dehydratase II: aroQ (GT348_01660).
Step 4: 3-Dehydroshikimate <=> Shikimate. Shikimate + NADP+ <=> 3-Dehydroshikimate + NADPH + H+ (R02413, EC 1.1.1.25). Catalysed by shikimate dehydrogenase: aroE (GT348_04695).
Step 5: Shikimate <=> Shikimate 3-phosphate. ATP + Shikimate <=> ADP + Shikimate 3-phosphate (R02412, EC 2.7.1.71). Catalysed by shikimate kinase / 3-dehydroquinate synthase: GT348_02660.
Step 6: Shikimate 3-phosphate <=> 5-O-(1-Carboxyvinyl)-3-phosphoshikimate. Phosphoenolpyruvate + Shikimate 3-phosphate <=> Orthophosphate + 5-O-(1-Carboxyvinyl)-3-phosphoshikimate (R03460, EC 2.5.1.19). Catalysed by 3-phosphoshikimate 1-carboxyvinyltransferase: aroA (GT348_01020).
Step 7: 5-O-(1-Carboxyvinyl)-3-phosphoshikimate <=> Chorismate. 5-O-(1-Carboxyvinyl)-3-phosphoshikimate <=> Chorismate + Orthophosphate (R01714, EC 4.2.3.5). Catalysed by chorismate synthase: aroC (GT348_04570).

## Leucine biosynthesis, 2-oxoisovalerate => 2-oxoisocaproate (module M00432, complete in this genome)
Step 1: 3-Methyl-2-oxobutanoic acid + Acetyl-CoA <=> alpha-Isopropylmalate. alpha-Isopropylmalate + CoA <=> Acetyl-CoA + 3-Methyl-2-oxobutanoic acid + H2O (R01213, EC 2.3.3.13). Catalysed by 2-isopropylmalate synthase: GT348_02425.
Step 2: alpha-Isopropylmalate <=> (2R,3S)-3-Isopropylmalate. alpha-Isopropylmalate <=> 2-Isopropylmaleate + H2O (R03968, EC 4.2.1.33). Catalysed by 3-isopropylmalate/(R)-2-methylmalate dehydratase large subunit: leuC (GT348_05480); 3-isopropylmalate/(R)-2-methylmalate dehydratase small subunit: leuD (GT348_05475). Then: (2R,3S)-3-Isopropylmalate <=> 2-Isopropylmaleate + H2O (R04001, EC 4.2.1.33). Catalysed by 3-isopropylmalate/(R)-2-methylmalate dehydratase large subunit: leuC; 3-isopropylmalate/(R)-2-methylmalate dehydratase small subunit: leuD.
Step 3: (2R,3S)-3-Isopropylmalate => 4-Methyl-2-oxopentanoate. (2R,3S)-3-Isopropylmalate + NAD+ <=> (2S)-2-Isopropyl-3-oxosuccinate + NADH + H+ (R04426, EC 1.1.1.85). Catalysed by 3-isopropylmalate dehydrogenase: leuB (GT348_05470). Then: 4-Methyl-2-oxopentanoate + CO2 <=> (2S)-2-Isopropyl-3-oxosuccinate (R01652). Non-enzymatic.

## dTDP-L-Rha biosynthesis, Glc-1P => dTDP-L-Rha (module M00793, complete in this genome)
Step 1: D-Glucose 1-phosphate <=> dTDP-glucose. dTTP + D-Glucose 1-phosphate <=> Diphosphate + dTDP-glucose (R02328, EC 2.7.7.24). Catalysed by glucose-1-phosphate thymidylyltransferase: rfbA (GT348_08445).
Step 2: dTDP-glucose <=> dTDP-4-oxo-6-deoxy-D-glucose. dTDP-glucose <=> dTDP-4-oxo-6-deoxy-D-glucose + H2O (R06513, EC 4.2.1.46). Catalysed by dTDP-glucose 4,6-dehydratase: rfbB (GT348_08450).
Step 3: dTDP-4-oxo-6-deoxy-D-glucose <=> dTDP-4-dehydro-beta-L-rhamnose (R06514, EC 5.1.3.13). Catalysed by dTDP-4-dehydrorhamnose 3,5-epimerase: rfbC (GT348_08440).
Step 4: dTDP-4-dehydro-beta-L-rhamnose <=> dTDP-L-rhamnose. dTDP-L-rhamnose + NADP+ <=> dTDP-4-dehydro-beta-L-rhamnose + NADPH + H+ (R02777, EC 1.1.1.133). Catalysed by dTDP-4-dehydrorhamnose reductase: rfbD (GT348_08435).

## Valine/isoleucine biosynthesis, pyruvate => valine / 2-oxobutanoate => isoleucine (module M00019, partly present)
Step 1: Pyruvate <=> (S)-2-Acetolactate. (S)-2-Acetolactate + CO2 <=> 2 Pyruvate (R00226, EC 2.2.1.6). Catalysed by acetolactate synthase I/II/III large subunit: alsS (GT348_05215).
Step 2: (S)-2-Acetolactate <=> 3-Hydroxy-3-methyl-2-oxobutanoic acid (R05071, EC 1.1.1.86). Catalysed by ketol-acid reductoisomerase: ilvC (GT348_08575).
Step 3: 3-Hydroxy-3-methyl-2-oxobutanoic acid <=> (R)-2,3-Dihydroxy-3-methylbutanoate. (R)-2,3-Dihydroxy-3-methylbutanoate + NADP+ <=> 3-Hydroxy-3-methyl-2-oxobutanoic acid + NADPH + H+ (R04440, EC 1.1.1.86). Catalysed by ketol-acid reductoisomerase: ilvC.
Alternative to steps 2-3: (S)-2-Acetolactate => (R)-2,3-Dihydroxy-3-methylbutanoate. (R)-2,3-Dihydroxy-3-methylbutanoate + NADP+ <=> (S)-2-Acetolactate + NADPH + H+ (R04439, EC 1.1.1.86). Catalysed by ketol-acid reductoisomerase: ilvC.
Step 4: (R)-2,3-Dihydroxy-3-methylbutanoate <=> 3-Methyl-2-oxobutanoic acid. (R)-2,3-Dihydroxy-3-methylbutanoate <=> 3-Methyl-2-oxobutanoic acid + H2O (R04441, EC 4.2.1.9). Catalysed by dihydroxy-acid dehydratase: ilvD (GT348_04145).
Step 5: 3-Methyl-2-oxobutanoic acid <=> L-Valine. L-Valine + 2-Oxoglutarate <=> 3-Methyl-2-oxobutanoic acid + L-Glutamate (R01214, EC 2.6.1.42). Catalysed by branched-chain amino acid aminotransferase: GT348_01215.
Step 6: New starting compound: 2-Oxobutanoate <=> (S)-2-Aceto-2-hydroxybutanoate. Pyruvate + 2-Oxobutanoate <=> (S)-2-Aceto-2-hydroxybutanoate + CO2 (R08648, EC 2.2.1.6). Catalysed by acetolactate synthase I/II/III large subunit: alsS.
Step 7: (S)-2-Aceto-2-hydroxybutanoate <=> (R)-3-Hydroxy-3-methyl-2-oxopentanoate (R05069, EC 1.1.1.86). Catalysed by ketol-acid reductoisomerase: ilvC.
Step 8: (R)-3-Hydroxy-3-methyl-2-oxopentanoate <=> (R)-2,3-Dihydroxy-3-methylpentanoate. (R)-2,3-Dihydroxy-3-methylpentanoate + NADP+ <=> (R)-3-Hydroxy-3-methyl-2-oxopentanoate + NADPH + H+ (R05068, EC 1.1.1.86). Catalysed by ketol-acid reductoisomerase: ilvC.
Step 9: (R)-2,3-Dihydroxy-3-methylpentanoate <=> (S)-3-Methyl-2-oxopentanoic acid. (R)-2,3-Dihydroxy-3-methylpentanoate <=> (S)-3-Methyl-2-oxopentanoic acid + H2O (R05070, EC 4.2.1.9). Catalysed by dihydroxy-acid dehydratase: ilvD.
Step 10: (S)-3-Methyl-2-oxopentanoic acid <=> L-Isoleucine. L-Isoleucine + 2-Oxoglutarate <=> (S)-3-Methyl-2-oxopentanoic acid + L-Glutamate (R02199, EC 2.6.1.42). Catalysed by branched-chain amino acid aminotransferase: GT348_01215.

## Riboflavin biosynthesis, plants and bacteria, GTP => riboflavin/FMN/FAD (module M00125, partly present)
Step 1: GTP <=> 2,5-Diamino-6-(5-phospho-D-ribosylamino)pyrimidin-4(3H)-one. GTP + 4 H2O <=> Formate + 2,5-Diamino-6-(5-phospho-D-ribosylamino)pyrimidin-4(3H)-one + 2 Orthophosphate (R00425, EC 3.5.4.25). Catalysed by 3,4-dihydroxy 2-butanone 4-phosphate synthase / GTP cyclohydrolase II: ribA (GT348_08130).
Step 2: 2,5-Diamino-6-(5-phospho-D-ribosylamino)pyrimidin-4(3H)-one <=> 5-Amino-6-(5'-phosphoribosylamino)uracil. 2,5-Diamino-6-(5-phospho-D-ribosylamino)pyrimidin-4(3H)-one + H2O <=> 5-Amino-6-(5'-phosphoribosylamino)uracil + Ammonia (R03459, EC 3.5.4.26). Catalysed by diaminohydroxyphosphoribosylaminopyrimidine deaminase / 5-amino-6-(5-phosphoribosylamino)uracil reductase: ribD (GT348_08140).
Step 3: 5-Amino-6-(5'-phosphoribosylamino)uracil <=> 5-Amino-6-(5'-phospho-D-ribitylamino)uracil. 5-Amino-6-(5'-phospho-D-ribitylamino)uracil + NADP+ <=> 5-Amino-6-(5'-phosphoribosylamino)uracil + NADPH + H+ (R03458, EC 1.1.1.193). Catalysed by diaminohydroxyphosphoribosylaminopyrimidine deaminase / 5-amino-6-(5-phosphoribosylamino)uracil reductase: ribD.
Step 4: 5-Amino-6-(5'-phospho-D-ribitylamino)uracil <=> 5-Amino-6-(1-D-ribitylamino)uracil. Reaction R07280. No gene is listed for this step.
Step 5: New starting compound: D-Ribulose 5-phosphate <=> L-3,4-Dihydroxybutan-2-one 4-phosphate. D-Ribulose 5-phosphate <=> L-3,4-Dihydroxybutan-2-one 4-phosphate + Formate (R07281, EC 4.1.99.12). Catalysed by 3,4-dihydroxy 2-butanone 4-phosphate synthase / GTP cyclohydrolase II: ribA.
Step 6: 5-Amino-6-(1-D-ribitylamino)uracil + L-3,4-Dihydroxybutan-2-one 4-phosphate <=> 6,7-Dimethyl-8-(D-ribityl)lumazine. 5-Amino-6-(1-D-ribitylamino)uracil + L-3,4-Dihydroxybutan-2-one 4-phosphate <=> 6,7-Dimethyl-8-(D-ribityl)lumazine + 2 H2O + Orthophosphate (R04457, EC 2.5.1.78). Catalysed by 6,7-dimethyl-8-ribityllumazine synthase: GT348_08125.
Step 7: 6,7-Dimethyl-8-(D-ribityl)lumazine <=> Riboflavin. 2 6,7-Dimethyl-8-(D-ribityl)lumazine <=> Riboflavin + 5-Amino-6-(1-D-ribitylamino)uracil (R00066, EC 2.5.1.9). Catalysed by riboflavin synthase: GT348_08135.
Step 8: Riboflavin <=> FMN. ATP + Riboflavin <=> ADP + FMN (R00549, EC 2.7.1.26). Catalysed by riboflavin kinase / FMN adenylyltransferase: GT348_00300.
Step 9: FMN <=> FAD. ATP + FMN <=> Diphosphate + FAD (R00161, EC 2.7.7.2). Catalysed by riboflavin kinase / FMN adenylyltransferase: GT348_00300.

## Histidine biosynthesis, PRPP => histidine (module M00026, partly present)
Step 1: 5-Phospho-alpha-D-ribose 1-diphosphate <=> 1-(5-Phospho-D-ribosyl)-ATP. 1-(5-Phospho-D-ribosyl)-ATP + Diphosphate <=> ATP + 5-Phospho-alpha-D-ribose 1-diphosphate (R01071, EC 2.4.2.17). Catalysed by ATP phosphoribosyltransferase: GT348_08075; ATP phosphoribosyltransferase regulatory subunit: GT348_00480.
Step 2: 1-(5-Phospho-D-ribosyl)-ATP <=> Phosphoribosyl-AMP. 1-(5-Phospho-D-ribosyl)-ATP + H2O <=> Phosphoribosyl-AMP + Diphosphate (R04035, EC 3.6.1.31). Catalysed by phosphoribosyl-ATP pyrophosphohydrolase: GT348_06740.
Step 3: Phosphoribosyl-AMP <=> 5-(5-Phospho-D-ribosylaminoformimino)-1-(5-phosphoribosyl)-imidazole-4-carboxamide. Phosphoribosyl-AMP + H2O <=> 5-(5-Phospho-D-ribosylaminoformimino)-1-(5-phosphoribosyl)-imidazole-4-carboxamide (R04037, EC 3.5.4.19). Catalysed by phosphoribosyl-AMP cyclohydrolase: hisI (GT348_04430).
Step 4: 5-(5-Phospho-D-ribosylaminoformimino)-1-(5-phosphoribosyl)-imidazole-4-carboxamide <=> N-(5'-Phospho-D-1'-ribulosylformimino)-5-amino-1-(5''-phospho-D-ribosyl)-4-imidazolecarboxamide (R04640, EC 5.3.1.16). Catalysed by phosphoribosylformimino-5-aminoimidazole carboxamide ribotide isomerase: hisA (GT348_06730).
Step 5: N-(5'-Phospho-D-1'-ribulosylformimino)-5-amino-1-(5''-phospho-D-ribosyl)-4-imidazolecarboxamide <=> D-erythro-1-(Imidazol-4-yl)glycerol 3-phosphate. N-(5'-Phospho-D-1'-ribulosylformimino)-5-amino-1-(5''-phospho-D-ribosyl)-4-imidazolecarboxamide + L-Glutamine <=> D-erythro-1-(Imidazol-4-yl)glycerol 3-phosphate + 1-(5'-Phosphoribosyl)-5-amino-4-imidazolecarboxamide + L-Glutamate (R04558, EC 4.3.2.10). Catalysed by imidazole glycerol-phosphate synthase subunit HisF: hisF (GT348_06735); imidazole glycerol-phosphate synthase subunit HisH: hisH (GT348_06725).
Step 6: D-erythro-1-(Imidazol-4-yl)glycerol 3-phosphate <=> 3-(Imidazol-4-yl)-2-oxopropyl phosphate. D-erythro-1-(Imidazol-4-yl)glycerol 3-phosphate <=> 3-(Imidazol-4-yl)-2-oxopropyl phosphate + H2O (R03457, EC 4.2.1.19). Catalysed by imidazoleglycerol-phosphate dehydratase: hisB (GT348_06720).
Step 7: 3-(Imidazol-4-yl)-2-oxopropyl phosphate <=> L-Histidinol phosphate. L-Histidinol phosphate + 2-Oxoglutarate <=> 3-(Imidazol-4-yl)-2-oxopropyl phosphate + L-Glutamate (R03243, EC 2.6.1.9). Catalysed by histidinol-phosphate aminotransferase: GT348_02270.
Step 8: L-Histidinol phosphate <=> L-Histidinol. L-Histidinol phosphate + H2O <=> L-Histidinol + Orthophosphate (R03013, EC 3.1.3.15). Catalysed by histidinol-phosphatase: GT348_03410.
Step 9: L-Histidinol <=> L-Histidinal. Reaction R03012. No gene is listed for this step.
Step 10: L-Histidinal <=> L-Histidine. Reaction R01163. No gene is listed for this step.

## Lysine biosynthesis, DAP aminotransferase pathway, aspartate => lysine (module M00527, partly present)
Step 1: L-Aspartate <=> 4-Phospho-L-aspartate. ATP + L-Aspartate <=> ADP + 4-Phospho-L-aspartate (R00480, EC 2.7.2.4). Catalysed by aspartate kinase: GT348_04820.
Step 2: 4-Phospho-L-aspartate <=> L-Aspartate 4-semialdehyde. L-Aspartate 4-semialdehyde + Orthophosphate + NADP+ <=> 4-Phospho-L-aspartate + NADPH + H+ (R02291, EC 1.2.1.11). Catalysed by aspartate-semialdehyde dehydrogenase: GT348_06990.
Step 3: L-Aspartate 4-semialdehyde <=> (2S,4S)-4-Hydroxy-2,3,4,5-tetrahydrodipicolinate. L-Aspartate 4-semialdehyde + Pyruvate <=> (2S,4S)-4-Hydroxy-2,3,4,5-tetrahydrodipicolinate + H2O (R10147, EC 4.3.3.7). Catalysed by 4-hydroxy-tetrahydrodipicolinate synthase: GT348_03425.
Step 4: (2S,4S)-4-Hydroxy-2,3,4,5-tetrahydrodipicolinate <=> 2,3,4,5-Tetrahydrodipicolinate. 2,3,4,5-Tetrahydrodipicolinate + NAD+ + H2O <=> (2S,4S)-4-Hydroxy-2,3,4,5-tetrahydrodipicolinate + NADH + H+ (R04198, EC 1.17.1.8). Catalysed by 4-hydroxy-tetrahydrodipicolinate reductase: GT348_06945. Alternatively: 2,3,4,5-Tetrahydrodipicolinate + NADP+ + H2O <=> (2S,4S)-4-Hydroxy-2,3,4,5-tetrahydrodipicolinate + NADPH + H+ (R04199, EC 1.17.1.8). Catalysed by 4-hydroxy-tetrahydrodipicolinate reductase: GT348_06945.
Step 5: 2,3,4,5-Tetrahydrodipicolinate <=> LL-2,6-Diaminoheptanedioate. Reaction R07613. No gene is listed for this step.
Step 6: LL-2,6-Diaminoheptanedioate <=> meso-2,6-Diaminoheptanedioate (R02735, EC 5.1.1.7). Catalysed by diaminopimelate epimerase: GT348_00500.
Step 7: meso-2,6-Diaminoheptanedioate <=> L-Lysine. meso-2,6-Diaminoheptanedioate <=> L-Lysine + CO2 (R00451, EC 4.1.1.20). Catalysed by diaminopimelate decarboxylase: lysA (GT348_03265).

## Heme biosynthesis, plants and bacteria, glutamate => heme (module M00121, partly present)
Step 1: L-Glutamate <=> L-Glutamyl-tRNA(Glu). tRNA(Glu) + L-Glutamate + ATP <=> L-Glutamyl-tRNA(Glu) + Diphosphate + AMP (R05578, EC 6.1.1.17). Catalysed by glutamyl-tRNA synthetase: GT348_01620, GT348_02595.
Step 2: L-Glutamyl-tRNA(Glu) <=> (S)-4-Amino-5-oxopentanoate. Reaction R04109. No gene is listed for this step.
Step 3: (S)-4-Amino-5-oxopentanoate <=> 5-Aminolevulinate. Reaction R02272. No gene is listed for this step.
Step 4: 5-Aminolevulinate <=> Porphobilinogen. 2 5-Aminolevulinate <=> Porphobilinogen + 2 H2O (R00036, EC 4.2.1.24). Catalysed by porphobilinogen synthase: hemB (GT348_03720).
Step 5: Porphobilinogen <=> Hydroxymethylbilane. 4 Porphobilinogen + H2O <=> Hydroxymethylbilane + 4 Ammonia (R00084, EC 2.5.1.61). Catalysed by hydroxymethylbilane synthase: hemC (GT348_03065).
Step 6: Hydroxymethylbilane <=> Uroporphyrinogen III. Hydroxymethylbilane <=> Uroporphyrinogen III + H2O (R03165, EC 4.2.1.75). Catalysed by uroporphyrinogen-III synthase: GT348_03070.
Step 7: Uroporphyrinogen III <=> Coproporphyrinogen III. Uroporphyrinogen III <=> Coproporphyrinogen III + 4 CO2 (R03197, EC 4.1.1.37). Catalysed by uroporphyrinogen decarboxylase: GT348_08405.
Step 8: Coproporphyrinogen III <=> Protoporphyrinogen IX. Coproporphyrinogen III + Oxygen <=> Protoporphyrinogen IX + 2 CO2 + 2 H2O (R03220, EC 1.3.3.3). Catalysed by coproporphyrinogen III oxidase: hemF (GT348_03115).
Step 9: Protoporphyrinogen IX => Protoporphyrin. Protoporphyrinogen IX + 3 Acceptor <=> Protoporphyrin + 3 Reduced acceptor (R12605, EC 1.3.99.-). Catalysed by protoporphyrinogen IX oxidase: hemJ (GT348_08320).
Step 10: Protoporphyrin <=> Heme. Protoporphyrin + Fe2+ <=> Heme + 2 H+ (R00310, EC 4.98.1.1). Catalysed by protoporphyrin/coproporphyrin ferrochelatase: GT348_06985.

## C5 isoprenoid biosynthesis, non-mevalonate pathway (module M00096, partly present)
Step 1: D-Glyceraldehyde 3-phosphate + Pyruvate <=> 1-Deoxy-D-xylulose 5-phosphate. Pyruvate + D-Glyceraldehyde 3-phosphate <=> 1-Deoxy-D-xylulose 5-phosphate + CO2 (R05636, EC 2.2.1.7). Catalysed by 1-deoxy-D-xylulose-5-phosphate synthase: GT348_05680.
Step 2: 1-Deoxy-D-xylulose 5-phosphate <=> 2-C-Methyl-D-erythritol 4-phosphate. Reaction R05688. No gene is listed for this step.
Step 3: 2-C-Methyl-D-erythritol 4-phosphate <=> 4-(Cytidine 5'-diphospho)-2-C-methyl-D-erythritol. 2-C-Methyl-D-erythritol 4-phosphate + CTP <=> 4-(Cytidine 5'-diphospho)-2-C-methyl-D-erythritol + Diphosphate (R05633, EC 2.7.7.60). Catalysed by 2-C-methyl-D-erythritol 4-phosphate cytidylyltransferase / 2-C-methyl-D-erythritol 2,4-cyclodiphosphate synthase: ispF (GT348_02120).
Step 4: 4-(Cytidine 5'-diphospho)-2-C-methyl-D-erythritol <=> 2-Phospho-4-(cytidine 5'-diphospho)-2-C-methyl-D-erythritol. Reaction R05634. No gene is listed for this step.
Step 5: 2-Phospho-4-(cytidine 5'-diphospho)-2-C-methyl-D-erythritol <=> 2-C-Methyl-D-erythritol 2,4-cyclodiphosphate. 2-Phospho-4-(cytidine 5'-diphospho)-2-C-methyl-D-erythritol <=> 2-C-Methyl-D-erythritol 2,4-cyclodiphosphate + CMP (R05637, EC 4.6.1.12). Catalysed by 2-C-methyl-D-erythritol 4-phosphate cytidylyltransferase / 2-C-methyl-D-erythritol 2,4-cyclodiphosphate synthase: ispF.
Step 6: 2-C-Methyl-D-erythritol 2,4-cyclodiphosphate <=> 1-Hydroxy-2-methyl-2-butenyl 4-diphosphate. 2-C-Methyl-D-erythritol 2,4-cyclodiphosphate + 2 Reduced ferredoxin <=> 1-Hydroxy-2-methyl-2-butenyl 4-diphosphate + H2O + 2 Oxidized ferredoxin (R08689, EC 1.17.7.1). Catalysed by (E)-4-hydroxy-3-methylbut-2-enyl-diphosphate synthase: ispG (GT348_04805). Alternatively: 1-Hydroxy-2-methyl-2-butenyl 4-diphosphate + H2O + Oxidized flavodoxin <=> 2-C-Methyl-D-erythritol 2,4-cyclodiphosphate + Reduced flavodoxin (R10859, EC 1.17.7.3). Catalysed by (E)-4-hydroxy-3-methylbut-2-enyl-diphosphate synthase: ispG.
Step 7: 1-Hydroxy-2-methyl-2-butenyl 4-diphosphate <=> Isopentenyl diphosphate. 1-Hydroxy-2-methyl-2-butenyl 4-diphosphate + 2 Reduced ferredoxin + 2 H+ <=> Isopentenyl diphosphate + 2 Oxidized ferredoxin + H2O (R05884, EC 1.17.7.4). Catalysed by 4-hydroxy-3-methylbut-2-en-1-yl diphosphate reductase: ispH (GT348_05415).
Step 8: Isopentenyl diphosphate <=> Dimethylallyl diphosphate. Reaction R01123. No gene is listed for this step.

## Siroheme biosynthesis, glutamyl-tRNA => siroheme (module M00846, partly present)
Step 1: L-Glutamyl-tRNA(Glu) <=> (S)-4-Amino-5-oxopentanoate. Reaction R04109. No gene is listed for this step.
Step 2: (S)-4-Amino-5-oxopentanoate <=> 5-Aminolevulinate. Reaction R02272. No gene is listed for this step.
Step 3: 5-Aminolevulinate <=> Porphobilinogen. Reaction R00036 (hemB), as in step 4 of module M00121.
Step 4: Porphobilinogen <=> Hydroxymethylbilane. Reaction R00084 (hemC), as in step 5 of module M00121.
Step 5: Hydroxymethylbilane <=> Uroporphyrinogen III. Reaction R03165 (GT348_03070), as in step 6 of module M00121.
Step 6: Uroporphyrinogen III <=> Precorrin 2. 2 S-Adenosyl-L-methionine + Uroporphyrinogen III <=> 2 S-Adenosyl-L-homocysteine + Precorrin 2 (R03194, EC 2.1.1.107). Catalysed by uroporphyrin-III C-methyltransferase / precorrin-2 dehydrogenase / sirohydrochlorin ferrochelatase: cobA (GT348_00240).
Step 7: Precorrin 2 <=> Sirohydrochlorin. Precorrin 2 + NAD+ <=> Sirohydrochlorin + NADH + H+ (R03947, EC 1.3.1.76). Catalysed by uroporphyrin-III C-methyltransferase / precorrin-2 dehydrogenase / sirohydrochlorin ferrochelatase: cobA.
Step 8: Sirohydrochlorin <=> Siroheme. Siroheme + 2 H+ <=> Fe2+ + Sirohydrochlorin (R02864, EC 4.99.1.4). Catalysed by uroporphyrin-III C-methyltransferase / precorrin-2 dehydrogenase / sirohydrochlorin ferrochelatase: cobA.

## Threonine biosynthesis, aspartate => homoserine => threonine (module M00018, partly present)
Step 1: L-Aspartate <=> 4-Phospho-L-aspartate. Reaction R00480 (GT348_04820), as in step 1 of module M00527.
Step 2: 4-Phospho-L-aspartate <=> L-Aspartate 4-semialdehyde. Reaction R02291 (GT348_06990), as in step 2 of module M00527.
Step 3: L-Aspartate 4-semialdehyde <=> L-Homoserine. L-Homoserine + NAD+ <=> L-Aspartate 4-semialdehyde + NADH + H+ (R01773, EC 1.1.1.3). Catalysed by homoserine dehydrogenase: GT348_07660. Alternatively: L-Homoserine + NADP+ <=> L-Aspartate 4-semialdehyde + NADPH + H+ (R01775, EC 1.1.1.3). Catalysed by homoserine dehydrogenase: GT348_07660.
Step 4: L-Homoserine <=> O-Phospho-L-homoserine. ATP + L-Homoserine <=> ADP + O-Phospho-L-homoserine (R01771, EC 2.7.1.39). Catalysed by homoserine kinase type II: GT348_03640, GT348_05410.
Step 5: O-Phospho-L-homoserine <=> L-Threonine. Reaction R01466. No gene is listed for this step.

## Ornithine-ammonia cycle (module M00978, partly present)
Step 1: Ammonia <=> L-Glutamine. ATP + L-Glutamate + Ammonia <=> ADP + Orthophosphate + L-Glutamine (R00253, EC 6.3.1.2). Catalysed by glutamine synthetase: glnA (GT348_08620).
Step 2: L-Glutamine <=> Carbamoyl phosphate. 2 ATP + L-Glutamine + HCO3- + H2O <=> 2 ADP + Orthophosphate + L-Glutamate + Carbamoyl phosphate (R00575, EC 6.3.5.5). Catalysed by carbamoyl-phosphate synthase large subunit: carB (GT348_06010); carbamoyl-phosphate synthase small subunit: carA (GT348_06005).
Step 3: Carbamoyl phosphate <=> L-Citrulline. Reaction R01398. No gene is listed for this step.
Step 4: L-Citrulline <=> N-(L-Arginino)succinate. ATP + L-Citrulline + L-Aspartate <=> AMP + Diphosphate + N-(L-Arginino)succinate (R01954, EC 6.3.4.5). Catalysed by argininosuccinate synthase: GT348_05695.
Step 5: N-(L-Arginino)succinate <=> L-Arginine. N-(L-Arginino)succinate <=> Fumarate + L-Arginine (R01086, EC 4.3.2.1). Catalysed by argininosuccinate lyase: argH (GT348_04705).
Step 6: L-Arginine <=> CO2 + Ammonia. Reaction R13308. No gene is listed for this step.

## Phenylalanine biosynthesis, chorismate => phenylpyruvate => phenylalanine (module M00024, partly present)
Step 1: Chorismate <=> Prephenate (R01715, EC 5.4.99.5). Catalysed by chorismate mutase: GT348_04515.
Step 2: Prephenate <=> Phenylpyruvate. Prephenate <=> Phenylpyruvate + H2O + CO2 (R01373, EC 4.2.1.51). Catalysed by prephenate dehydratase: GT348_03420.
Step 3: Phenylpyruvate <=> L-Phenylalanine. L-Phenylalanine + 2-Oxoglutarate <=> Phenylpyruvate + L-Glutamate (R00694, EC 2.6.1.1, 2.6.1.9). Catalysed by aspartate aminotransferase: GT348_05465; histidinol-phosphate aminotransferase: GT348_02270.

## Pantothenate biosynthesis, valine/L-aspartate => pantothenate (module M00119, partly present)
Step 1: L-Valine <=> 3-Methyl-2-oxobutanoic acid. Reaction R01214 (GT348_01215), as in step 5 of module M00019.
Step 2: 3-Methyl-2-oxobutanoic acid <=> 2-Dehydropantoate. 5,10-Methylenetetrahydrofolate + 3-Methyl-2-oxobutanoic acid + H2O <=> Tetrahydrofolate + 2-Dehydropantoate (R01226, EC 2.1.2.11). Catalysed by 3-methyl-2-oxobutanoate hydroxymethyltransferase: panB (GT348_08590).
Step 3: 2-Dehydropantoate <=> (R)-Pantoate. Reaction R02472. No gene is listed for this step.
Step 4: New starting compound: L-Aspartate <=> beta-Alanine. Reaction R00489. No gene is listed for this step.
Step 5: (R)-Pantoate + beta-Alanine <=> Pantothenate. ATP + (R)-Pantoate + beta-Alanine <=> AMP + Diphosphate + Pantothenate (R02473, EC 6.3.2.1). Catalysed by pantoate--beta-alanine ligase: GT348_02325.

## C10-C20 isoprenoid biosynthesis, bacteria (module M00364, partly present)
Step 1: Dimethylallyl diphosphate + Isopentenyl diphosphate <=> Geranyl diphosphate. Dimethylallyl diphosphate + Isopentenyl diphosphate <=> Diphosphate + Geranyl diphosphate (R01658, EC 2.5.1.1). Catalysed by farnesyl diphosphate synthase: GT348_05675.
Step 2: Geranyl diphosphate + Isopentenyl diphosphate <=> trans,trans-Farnesyl diphosphate. Geranyl diphosphate + Isopentenyl diphosphate <=> Diphosphate + trans,trans-Farnesyl diphosphate (R02003, EC 2.5.1.10). Catalysed by farnesyl diphosphate synthase: GT348_05675.
Step 3: trans,trans-Farnesyl diphosphate + Isopentenyl diphosphate <=> Geranylgeranyl diphosphate. Reaction R02061. No gene is listed for this step.

## Further reactions
2-Phosphoglycolate <=> Glycolate. 2-Phosphoglycolate + H2O <=> Glycolate + Orthophosphate (R01334, EC 3.1.3.18). Catalysed by phosphoglycolate phosphatase: GT348_02395.
Hydrogen peroxide <=> Oxygen. 2 Hydrogen peroxide <=> Oxygen + 2 H2O (R00009, EC 1.11.1.6). Catalysed by catalase: GT348_07570.
Glycine <=> L-Serine. 5,10-Methylenetetrahydrofolate + Glycine + H2O <=> Tetrahydrofolate + L-Serine (R00945, EC 2.1.2.1). Catalysed by glycine hydroxymethyltransferase: GT348_03740.
Glycine <=> Ammonia. Glycine + Tetrahydrofolate + NAD+ <=> 5,10-Methylenetetrahydrofolate + Ammonia + CO2 + NADH + H+ (R01221, EC 1.4.1.27). Catalysed by glycine cleavage system P protein (glycine dehydrogenase): gcvP (GT348_08605); dihydrolipoyl dehydrogenase: lpdA (GT348_03600); glycine cleavage system T protein (aminomethyltransferase): gcvT (GT348_08595); glycine cleavage system H protein: gcvH (GT348_08600).
Demethylmenaquinol <=> Menaquinol. Demethylmenaquinol + S-Adenosyl-L-methionine <=> Menaquinol + S-Adenosyl-L-homocysteine (R09736, EC 2.1.1.163). Catalysed by demethylmenaquinone methyltransferase / 2-methoxy-6-polyprenyl-1,4-benzoquinol methylase: ubiE (GT348_04175).
4-Hydroxybenzoate + all-trans-Polyprenyl diphosphate <=> 4-Hydroxy-3-polyprenylbenzoate. all-trans-Polyprenyl diphosphate + 4-Hydroxybenzoate <=> 4-Hydroxy-3-polyprenylbenzoate + Diphosphate (R05000, EC 2.5.1.39). Catalysed by 4-hydroxybenzoate polyprenyltransferase: ubiA (GT348_04640).
2-Polyprenyl-6-hydroxyphenol <=> 2-Polyprenyl-6-methoxyphenol. 2-Polyprenyl-6-hydroxyphenol + S-Adenosyl-L-methionine <=> 2-Polyprenyl-6-methoxyphenol + S-Adenosyl-L-homocysteine (R08769, EC 2.1.1.222). Catalysed by 2-polyprenyl-6-hydroxyphenyl methylase / 3-demethylubiquinone-9 3-methyltransferase: ubiG (GT348_04825).
2-Methoxy-6-all-trans-polyprenyl-1,4-benzoquinol <=> 5-Methoxy-2-methyl-3-(all-trans-polyprenyl)benzene-1,4-diol. S-Adenosyl-L-methionine + 2-Methoxy-6-all-trans-polyprenyl-1,4-benzoquinol <=> S-Adenosyl-L-homocysteine + 5-Methoxy-2-methyl-3-(all-trans-polyprenyl)benzene-1,4-diol (R09737, EC 2.1.1.201). Catalysed by demethylmenaquinone methyltransferase / 2-methoxy-6-polyprenyl-1,4-benzoquinol methylase: ubiE.
3-Demethylubiquinol <=> Ubiquinol. S-Adenosyl-L-methionine + 3-Demethylubiquinol <=> S-Adenosyl-L-homocysteine + Ubiquinol (R12657, EC 2.1.1.64). Catalysed by 2-polyprenyl-6-hydroxyphenyl methylase / 3-demethylubiquinone-9 3-methyltransferase: ubiG.
D-Fructose 6-phosphate <=> D-Mannose 6-phosphate. D-Mannose 6-phosphate <=> D-Fructose 6-phosphate (R00772, EC 5.3.1.8). Catalysed by mannose-1-phosphate guanylyltransferase / mannose-6-phosphate isomerase: GT348_01505.
D-Mannose 1-phosphate <=> GDP-mannose. GTP + D-Mannose 1-phosphate <=> Diphosphate + GDP-mannose (R00885, EC 2.7.7.13). Catalysed by mannose-1-phosphate guanylyltransferase / mannose-6-phosphate isomerase: GT348_01505.
Glycine <=> 5-Aminolevulinate. Succinyl-CoA + Glycine <=> 5-Aminolevulinate + CoA + CO2 (R00830, EC 2.3.1.37). Catalysed by 5-aminolevulinate synthase: hemA (GT348_01980).
Anthraniloyl-CoA <=> 2-Methylquinolin-4-ol. Anthraniloyl-CoA + 2 Malonyl-CoA <=> 2-Methylquinolin-4-ol + 3 CO2 + 3 CoA (R12049, EC 2.3.1.-). Catalysed by acyl carrier protein: GT348_04285, GT348_04360.
Indoleglycerol phosphate <=> Indole. Indoleglycerol phosphate <=> Indole + D-Glyceraldehyde 3-phosphate (R02340, EC 4.2.1.20). Catalysed by tryptophan synthase alpha chain: GT348_07010; tryptophan synthase beta chain: trpB (GT348_07005).
L-Methionine <=> S-Adenosyl-L-methionine. Orthophosphate + Diphosphate + S-Adenosyl-L-methionine <=> ATP + L-Methionine + H2O (R00177, EC 2.5.1.6). Catalysed by S-adenosylmethionine synthetase: GT348_06950.
Acetyl-CoA + Oxaloacetate <=> Citrate. Citrate + CoA <=> Acetyl-CoA + H2O + Oxaloacetate (R00351, EC 2.3.3.1). Catalysed by citrate synthase: GT348_04530.
L-Serine <=> O-Acetyl-L-serine. L-Serine + Acetyl-CoA <=> O-Acetyl-L-serine + CoA (R00586, EC 2.3.1.30). Catalysed by serine O-acetyltransferase: cysE (GT348_06520).
Chorismate <=> Anthranilate. Chorismate + Ammonia <=> Anthranilate + Pyruvate + H2O (R00985, EC 4.1.3.27). Catalysed by anthranilate synthase component I: trpE (GT348_03570).
Chorismate <=> Anthranilate. Chorismate + L-Glutamine <=> Anthranilate + Pyruvate + L-Glutamate (R00986, EC 4.1.3.27). Catalysed by anthranilate synthase component I: trpE.
Anthranilate <=> N-(5-Phospho-D-ribosyl)anthranilate. N-(5-Phospho-D-ribosyl)anthranilate + Diphosphate <=> Anthranilate + 5-Phospho-alpha-D-ribose 1-diphosphate (R01073, EC 2.4.2.18). Catalysed by anthranilate phosphoribosyltransferase: trpD (GT348_03575).
1-(2-Carboxyphenylamino)-1-deoxy-D-ribulose 5-phosphate <=> Indoleglycerol phosphate. 1-(2-Carboxyphenylamino)-1-deoxy-D-ribulose 5-phosphate <=> Indoleglycerol phosphate + CO2 + H2O (R03508, EC 4.1.1.48). Catalysed by indole-3-glycerol phosphate synthase: trpC (GT348_03580).
